De Novo Pyrimidine Synthesis in an organism or community that the file does not name
Subsystem of 2015_09_11_model (marichards/methanococcus), a genome-scale metabolic model of an organism or community that the file does not name. It holds 7 reactions and 11 genes.

- Uracil + PRPP => PPi + UMP in the cytosol. UMP:pyrophosphate phosphoribosyltransferase (EC 2.4.2.9), encoded by mmp0680.
- H2O + S-Dihydroorotate <=> H + N-Carbamoyl-L-aspartate in the cytosol. (S)-Dihydroorotate amidohydrolase (EC 3.5.2.3), encoded by mmp1009.
- H2O + 2 ATP + H2CO3 + L-Glutamine => H + Phosphate + 2 ADP + L-Glutamate + Carbamoylphosphate in the cytosol. Carbon-dioxide:L-glutamine amido-ligase (ADP-forming, (EC 6.3.5.5), encoded by mmp1589 and mmp1013.
- L-Aspartate + Carbamoylphosphate => 2 H + Phosphate + N-Carbamoyl-L-aspartate in the cytosol. Carbamoyl-phosphate:L-aspartate carbamoyltransferase (EC 2.1.3.2), encoded by mmp1104 or mmp1659.
- NAD + S-Dihydroorotate <=> H + NADH + Orotate in the cytosol. (S)-Dihydroorotate:(acceptor) oxidoreductase (EC 1.3.1.14, 1.3.99.11, 1.3.3.2), encoded by mmp0439 and mmp0919.
- PRPP + Orotate => PPi + Orotidylic_acid in the cytosol. Orotidine-5'-phosphate:pyrophosphate phosphoribosyltransferase (EC 2.4.2.10), encoded by mmp0079 or mmp1492.
- H + Orotidylic_acid => CO2 + UMP in the cytosol. Orotidine-5'-phosphate carboxy-lyase (EC 4.1.1.23), encoded by mmp0602.